One subsystem of H. sapiens Recon 1 (pascalaldo/bigg_models_data), a genome-scale metabolic model of Homo sapiens: 79 reactions and 39 genes.

1. Lactosylceramide 4-alpha-galactosyltransferase, EC 2.4.1.228
   galactosyl glucosyl ceramide + UDPgalactose => H+ + trihexosyl ceramide (homo sapiens) + UDP  (cytosol)
   Genes: A4GALT
   Evidence: PMID 10748143

2. Arylsulfatase A, EC 3.1.6.8
   H2O + sulfatide galactocerebroside (homo sapiens) => galactocerebroside (homo sapiens) + H+ + Sulfate  (lysosome)
   Genes: ARSA
   Evidence: PMID 2562955

3. Galactocerebrosidase, EC 3.2.1.46
   galactocerebroside (homo sapiens) + H2O => ceramide (homo sapiens) + D-Galactose  (lysosome)
   Genes: GALC
   Evidence: PMID 7601472

4. N-acylsphingosine amidohydrolase, EC 3.5.1.23
   ceramide (homo sapiens) + H2O => R total + Sphingosine  (lysosome)
   Genes: (ASAH1) or (ASAH1)
   Evidence: PMID 8955159

5. UDP-GlcNAc:betaGal beta-1,3-N-acetylglucosaminyltransferase 3, Golgi apparatus
   galactocerebroside (homo sapiens) + UDPgalactose => Digalactosylceramide + H+ + UDP  (GolgiApparatus)
   Genes: B3GNT3

6. Galactosylceramide sulfotransferase, EC 2.8.2.11
   Digalactosylceramide + 3'-Phosphoadenylyl sulfate => Digalactosylceramidesulfate + H+ + Adenosine 3',5'-bisphosphate  (GolgiApparatus)
   Genes: GAL3ST1
   Evidence: PMID 9030544

7. UDP-GlcNAc:betaGal beta-1,3-N-acetylglucosaminyltransferase 3, Golgi apparatus
   glucocerebroside (homo sapiens) + UDPgalactose => galactosyl glucosyl ceramide + H+ + UDP  (GolgiApparatus)
   Genes: B3GNT3

8. Lactosylceramide 4-alpha-galactosyltransferase, EC 2.4.1.228
   galactosyl glucosyl ceramide + UDPgalactose => H+ + trihexosyl ceramide (homo sapiens) + UDP  (GolgiApparatus)
   Genes: A4GALT
   Evidence: PMID 10747952, 10748143

9. Beta-1,3-galactosyltransferase 3, EC 2.4.1.79
   trihexosyl ceramide (homo sapiens) + UDP-N-acetyl-D-galactosamine => globoside (homo sapiens) + H+ + UDP  (GolgiApparatus)
   Genes: (B3GALNT1) or (B3GALNT1) or (B3GALNT1) or (B3GALNT1)

10. Beta-1,3-galactosyltransferase 5
   globoside (homo sapiens) + UDPgalactose => galactosylgloboside (homo sapiens) + H+ + UDP  (GolgiApparatus)
   Genes: (B3GALT5) or (B3GALT5) or (B3GALT5) or (B3GALT5) or (B3GALT5)

11. UDP-GlcNAc:betaGal beta-1,3-N-acetylglucosaminyltransferase 3, Golgi apparatus
   galactosylgloboside (homo sapiens) + UDP-N-acetyl-D-glucosamine => GlcNAc-Gal globoside (homo sapiens) + H+ + UDP  (GolgiApparatus)
   Genes: B3GNT3

12. UDP-GlcNAc:betaGal beta-1,3-N-acetylglucosaminyltransferase 3, Golgi apparatus
   GlcNAc-Gal globoside (homo sapiens) + UDPgalactose => Gal-GlcNAc-Gal globoside (homo sapiens) + H+ + UDP  (GolgiApparatus)
   Genes: B3GNT3

13. Galactoside 2-alpha-L-fucosyltransferase 1, EC 2.4.1.69
   galactosylgloboside (homo sapiens) + GDP-L-fucose => fucosyl galactosylgloboside (homo sapiens) + GDP + H+  (GolgiApparatus)
   Genes: FUT1

14. Beta-galactoside alpha-2,3-sialyltransferase, Golgi apparatus
   CMP-N-acetylneuraminate + galactosylgloboside (homo sapiens) => sialyl galactosylgloboside (homo sapiens) + CMP + H+  (GolgiApparatus)
   Genes: ST3GAL2
   Evidence: PMID 9266697

15. Alpha-N-acetylgalactosaminide alpha-2,6-sialyltransferase 2
   sialyl galactosylgloboside (homo sapiens) + CMP-N-acetylneuraminate => sialyl (1,3) sialyl (2,6) galactosylgloboside (homo sapiens) + CMP + H+  (GolgiApparatus)
   Genes: ST6GALNAC2

16. Alpha-N-acetylgalactosaminide alpha-2,6-sialyltransferase 2
   sialyl galactosylgloboside (homo sapiens) + CMP-N-acetylneuraminate => sialyl (2,3) sialyl (2,6) galactosylgloboside (homo sapiens) + CMP + H+  (GolgiApparatus)
   Genes: ST6GALNAC2

17. Beta-galactoside alpha-2,3-sialyltransferase, EC 2.4.99.8
   sialyl galactosylgloboside (homo sapiens) + CMP-N-acetylneuraminate => disialyl galactosylgloboside (homo sapiens) + CMP + H+  (GolgiApparatus)
   Genes: ST8SIA1
   Evidence: PMID 9199191

18. UDP-GlcNAc:betaGal beta-1,3-N-acetylglucosaminyltransferase 3, Golgi apparatus
   N-Acetyl-D-galactosamine + globoside (homo sapiens) => beta GalNAc globoside (homo sapiens) + H2O  (GolgiApparatus)
   Genes: B3GNT3

19. globoside alpha-1,3-N-acetylgalactosaminyltransferase 1
   globoside (homo sapiens) + UDP-N-acetyl-D-galactosamine => alpha GalNAc globoside (homo sapiens) + H+ + UDP  (GolgiApparatus)
   Genes: GBGT1
   Evidence: PMID 10506200

20. UDP-GlcNAc:betaGal beta-1,3-N-acetylglucosaminyltransferase 3, Golgi apparatus
   trihexosyl ceramide (homo sapiens) + UDPgalactose => Gal-Gal-Gal-Glc-Cer (homo sapiens) + H+ + UDP  (GolgiApparatus)
   Genes: B3GNT3

21. UDP-GlcNAc:betaGal beta-1,3-N-acetylglucosaminyltransferase 3, Golgi apparatus
   Gal-Gal-Gal-Glc-Cer (homo sapiens) + UDPgalactose => Gal-Gal-Gal-Gal-Glc-Cer (homo sapiens) + H+ + UDP  (GolgiApparatus)
   Genes: B3GNT3

22. UDP-GlcNAc:betaGal beta-1,3-N-acetylglucosaminyltransferase 3, Golgi apparatus
   Gal-Gal-Gal-Gal-Glc-Cer (homo sapiens) + UDPgalactose => Gal-Gal-Gal-Gal-Gal-Glc-Cer (homo sapiens) + H+ + UDP  (GolgiApparatus)
   Genes: B3GNT3

23. Beta-1,4 N-acetylgalactosaminyltransferase, EC 2.4.1.92
   galactosyl glucosyl ceramide + UDP-N-acetyl-D-galactosamine => GA2 (homo sapiens) + H+ + UDP  (GolgiApparatus)
   Genes: B4GALNT1
   Evidence: PMID 1601877, 8702839

24. Beta-1,3-galactosyltransferase 4, EC 2.4.1.62
   GA2 (homo sapiens) + UDPgalactose => GA1 (homo sapiens) + H+ + UDP  (GolgiApparatus)
   Genes: B3GALT4

25. CMP-N-acetylneuraminate-beta-galactosamide-alpha-2,3-sialyltransferase, Golgi apparatus
   CMP-N-acetylneuraminate + GA1 (homo sapiens) => CMP + GM1b (homo sapiens) + H+  (GolgiApparatus)
   Genes: ST3GAL2
   Evidence: PMID 9266697

26. Alpha-N-acetylgalactosaminide alpha-2,6-sialyltransferase 3
   CMP-N-acetylneuraminate + GM1b (homo sapiens) => CMP + GD1a (homo sapiens) + H+  (GolgiApparatus)
   Genes: (ST6GALNAC6) or (ST6GALNAC5) or (ST6GALNAC3)

27. Alpha-N-acetylgalactosaminide alpha-2,6-sialyltransferase 2
   CMP-N-acetylneuraminate + GD1a (homo sapiens) => CMP + GT1aalpha (homo sapiens) + H+  (GolgiApparatus)
   Genes: ST6GALNAC2

28. Alpha-N-acetylgalactosaminide alpha-2,6-sialyltransferase 2
   CMP-N-acetylneuraminate + GT1aalpha (homo sapiens) => CMP + GQ1balpha (homo sapiens) + H+  (GolgiApparatus)
   Genes: ST6GALNAC2

29. Beta-galactoside alpha-2,3-sialyltransferase, EC 2.4.99.8
   CMP-N-acetylneuraminate + GM1b (homo sapiens) => CMP + GD1c (homo sapiens) + H+  (GolgiApparatus)
   Genes: ST8SIA5
   Evidence: PMID 9199191

30. Alpha-N-acetylgalactosaminide alpha-2,6-sialyltransferase 2
   CMP-N-acetylneuraminate + GA2 (homo sapiens) => CMP + GM2alpha (homo sapiens) + H+  (GolgiApparatus)
   Genes: ST6GALNAC2

31. UDP-GlcNAc:betaGal beta-1,3-N-acetylglucosaminyltransferase 3, Golgi apparatus
   GM2alpha (homo sapiens) + UDPgalactose => GM1alpha (homo sapiens) + H+ + UDP  (GolgiApparatus)
   Genes: B3GNT3

32. Alpha-N-acetylgalactosaminide alpha-2,6-sialyltransferase 2
   CMP-N-acetylneuraminate + GM1alpha (homo sapiens) => CMP + GD1beta (homo sapiens) + H+  (GolgiApparatus)
   Genes: ST6GALNAC2

33. Lactosylceramide alpha-2,3-sialyltransferase, Golgi apparatus, EC 2.4.99.9
   CMP-N-acetylneuraminate + galactosyl glucosyl ceramide => CMP + ganglioside GM3 (homo sapiens) + H+  (GolgiApparatus)
   Genes: ST3GAL5
   Evidence: PMID 9822625

34. Beta-1,4 N-acetylgalactosaminyltransferase, EC 2.4.1.92
   ganglioside GM3 (homo sapiens) + UDP-N-acetyl-D-galactosamine => ganglioside GM2 (homo sapiens) + H+ + UDP  (GolgiApparatus)
   Genes: B4GALNT1
   Evidence: PMID 1601877

35. Beta-1,3-galactosyltransferase 4, EC 2.4.1.62
   ganglioside GM2 (homo sapiens) + UDPgalactose => ganglioside GM1 (homo sapiens) + H+ + UDP  (GolgiApparatus)
   Genes: B3GALT4

36. CMP-N-acetylneuraminate-beta-galactosamide-alpha-2,3-sialyltransferase, Golgi apparatus
   CMP-N-acetylneuraminate + ganglioside GM1 (homo sapiens) => CMP + GD1a (homo sapiens) + H+  (GolgiApparatus)
   Genes: ST3GAL2
   Evidence: PMID 9266697

37. sialytransferase 7 ((alpha-N-acetylneuraminyl 2,3-betagalactosyl-1,3)-N-acetyl galactosaminide alpha-2,6-sialytransferase) F
   CMP-N-acetylneuraminate + GD1a (homo sapiens) => CMP + GT1aalpha (homo sapiens) + H+  (GolgiApparatus)
   Genes: ST6GALNAC6

38. Beta-galactoside alpha-2,3-sialyltransferase, EC 2.4.99.8
   CMP-N-acetylneuraminate + GD1a (homo sapiens) => CMP + GT1a (homo sapiens) + H+  (GolgiApparatus)
   Genes: ST8SIA5
   Evidence: PMID 9199191

39. Beta-galactoside alpha-2,3-sialyltransferase, EC 2.4.99.8
   CMP-N-acetylneuraminate + ganglioside GM3 (homo sapiens) => CMP + GD3 (homo sapiens) + H+  (GolgiApparatus)
   Genes: ST8SIA1
   Evidence: PMID 9199191

40. Beta-1,4 N-acetylgalactosaminyltransferase, EC 2.4.1.92
   GD3 (homo sapiens) + UDP-N-acetyl-D-galactosamine => GD2 (homo sapiens) + H+ + UDP  (GolgiApparatus)
   Genes: B4GALNT1
   Evidence: PMID 1601877

41. Beta-1,3-galactosyltransferase 4, EC 2.4.1.62
   GD2 (homo sapiens) + UDPgalactose => GD1b (homo sapiens) + H+ + UDP  (GolgiApparatus)
   Genes: B3GALT4

42. CMP-N-acetylneuraminate-beta-galactosamide-alpha-2,3-sialyltransferase, Golgi apparatus
   CMP-N-acetylneuraminate + GD1b (homo sapiens) => CMP + GT1b (homo sapiens) + H+  (GolgiApparatus)
   Genes: ST3GAL2
   Evidence: PMID 9266697

43. sialytransferase 7 ((alpha-N-acetylneuraminyl 2,3-betagalactosyl-1,3)-N-acetyl galactosaminide alpha-2,6-sialytransferase) F
   CMP-N-acetylneuraminate + GT1b (homo sapiens) => CMP + GQ1balpha (homo sapiens) + H+  (GolgiApparatus)
   Genes: ST6GALNAC6

44. Beta-galactoside alpha-2,3-sialyltransferase, EC 2.4.99.8
   CMP-N-acetylneuraminate + GT1b (homo sapiens) => CMP + GQ1b (homo sapiens) + H+  (GolgiApparatus)
   Genes: ST8SIA5
   Evidence: PMID 9199191

45. Ganglioside O-acetylation
   Acetyl-CoA + GD3 (homo sapiens) => CoA + 9-O-Acetylated GD3 (homo sapiens)  (GolgiApparatus)
   Genes: SLC33A1

46. Beta-galactoside alpha-2,3-sialyltransferase, EC 2.4.99.8
   CMP-N-acetylneuraminate + GD3 (homo sapiens) => CMP + GT3 (homo sapiens) + H+  (GolgiApparatus)
   Genes: ST8SIA5
   Evidence: PMID 9199191

47. Beta-1,4 N-acetylgalactosaminyltransferase, EC 2.4.1.92
   GT3 (homo sapiens) + UDP-N-acetyl-D-galactosamine => GT2 (homo sapiens) + H+ + UDP  (GolgiApparatus)
   Genes: B4GALNT1
   Evidence: PMID 1601877

48. Beta-1,3-galactosyltransferase 4, EC 2.4.1.62
   GT2 (homo sapiens) + UDPgalactose => GT1c (homo sapiens) + H+ + UDP  (GolgiApparatus)
   Genes: B3GALT4

49. Alpha-N-acetylgalactosaminide alpha-2,6-sialyltransferase 2
   CMP-N-acetylneuraminate + GT1c (homo sapiens) => CMP + GQ1c (homo sapiens) + H+  (GolgiApparatus)
   Genes: ST6GALNAC2

50. Alpha-N-acetylgalactosaminide alpha-2,6-sialyltransferase 2
   CMP-N-acetylneuraminate + GQ1c (homo sapiens) => CMP + GP1c (homo sapiens) + H+  (GolgiApparatus)
   Genes: ST6GALNAC2

51. Beta-galactoside alpha-2,3-sialyltransferase, EC 2.4.99.8
   CMP-N-acetylneuraminate + GQ1c (homo sapiens) => CMP + GP1c alpha (homo sapiens) + H+  (GolgiApparatus)
   Genes: ST8SIA5
   Evidence: PMID 9199191

52. Ganglioside O-acetylation
   Acetyl-CoA + GT3 (homo sapiens) => CoA + 9-O-Acetylated GT3 (homo sapiens)  (GolgiApparatus)
   Genes: SLC33A1

53. Galactosylceramide sulfotransferase, EC 2.8.2.11
   galactocerebroside (homo sapiens) + 3'-Phosphoadenylyl sulfate => H+ + Adenosine 3',5'-bisphosphate + sulfatide galactocerebroside (homo sapiens)  (GolgiApparatus)
   Genes: GAL3ST1
   Evidence: PMID 9030544

54. Ganglioside O-acetylation
   Acetyl-CoA + GD3 (homo sapiens) => CoA + 9-O-Acetylated GD3 (homo sapiens)  (cytosol)
   Genes: SLC33A1

55. Ganglioside O-acetylation
   Acetyl-CoA + GT3 (homo sapiens) => CoA + 9-O-Acetylated GT3 (homo sapiens)  (cytosol)
   Genes: SLC33A1

56. Glucosylceramidase, EC 3.2.1.45
   glucocerebroside (homo sapiens) + H2O => ceramide (homo sapiens) + D-Glucose  (cytosol)
   Genes: (GBA1) or (GBA1) or (GBA1) or (GBA1) or (GBA1)
   Evidence: PMID 15982918

57. Ceramide kinase, EC 2.7.1.138
   ATP + ceramide (homo sapiens) => ADP + Ceramide 1-phosphate + H+  (cytosol)
   Genes: (CERK) or (CERK)
   Evidence: PMID 11956206

58. Sphingomyelin synthase (homo sapiens)
   ceramide (homo sapiens) + Phosphatidylcholine (homo sapiens) => diacylglycerol (homo sapiens) + sphingomyelin (homo sapiens)  (cytosol)
   Genes: SGMS1
   Evidence: PMID 14685263

59. sphingomyelin deacylase
   H2O + sphingomyelin (homo sapiens) => R total + sphingosylphosphorylcholine (homo sapiens)  (cytosol)
   Evidence: PMID 12069827

60. sphingomyelinase
   H2O + sphingosylphosphorylcholine (homo sapiens) => Choline phosphate + H+ + Sphingosine  (cytosol)
   Evidence: PMID 9972865, 12069827

61. sphingosine kinase 2, EC 2.7.1.91
   ATP + Sphingosine => ADP + H+ + Sphingosine 1-phosphate  (cytosol)
   Genes: SPHK2
   Evidence: PMID 10751414

62. galactosidase, alpha, EC 3.2.1.22
   Digalactosylceramide + H2O => D-Galactose + galactocerebroside (homo sapiens)  (lysosome)
   Genes: GLA
   Evidence: PMID 2836863, 11775551, 11828341, 15003450

63. Beta-galactosidase, EC 3.2.1.23
   galactosyl glucosyl ceramide + H2O => D-Galactose + glucocerebroside (homo sapiens)  (lysosome)
   Genes: (GALNS) and (NEU1) and (GLB1) and (CTSA) or (CTSA) and (GLB1)
   Evidence: PMID 7213753, 1794986, 9054950, 3143362, 7575473, 11550799, 1953646, 39554, 1755850, 2111707, 8985184, 9020182

64. Glucosylceramidase, EC 3.2.1.45
   glucocerebroside (homo sapiens) + H2O => ceramide (homo sapiens) + D-Glucose  (lysosome)
   Genes: (GBA1) or (GBA1) or (GBA1) or (GBA1) or (GBA1)
   Evidence: PMID 12667141, 11933202

65. N-acetylgalactosaminidase, beta-
   beta GalNAc globoside (homo sapiens) + H+ + UDP => globoside (homo sapiens) + UDP-N-acetyl-D-galactosamine  (lysosome)

66. N-acetylgalactosaminidase, alpha-, EC 3.2.1.49
   alpha GalNAc globoside (homo sapiens) + H+ + UDP => globoside (homo sapiens) + UDP-N-acetyl-D-galactosamine  (lysosome)
   Genes: NAGA
   Evidence: PMID 2551294, 2174888

67. sphingoid base-phosphate phosphatase (sphinganine 1-phosphatase), endoplasmic reticulum, EC 3.1.3, 3.1.3.-, 3.1.3.4
   H2O + Sphinganine 1-phosphate => Phosphate + Sphinganine  (endoplasmicReticulum)
   Genes: SGPP1
   Evidence: PMID 12815058

68. sphingoid base-phosphate phosphatase (sphinganine 1-phosphatase), endoplasmic reticulum, EC 3.1.3.4
   H2O + Sphingosine 1-phosphate => Phosphate + Sphingosine  (endoplasmicReticulum)
   Genes: SGPP1
   Evidence: PMID 12815058

69. serine C-palmitoyltransferase, EC 2.3.1.50
   H+ + Palmitoyl-CoA (n-C16:0CoA) + L-Serine => 3-Dehydrosphinganine + CO2 + CoA  (cytosol)
   Genes: SPTLC2 and SPTLC1

70. _3-Dehydrosphinganine reductase, EC 1.1.1.102
   3-Dehydrosphinganine + H+ + NADPH => NADP+ + Sphinganine  (cytosol)
   Genes: KDSR

71. dihydrosphingosine N-acyltransferase
   R total Coenzyme A + Sphinganine => CoA + dihydroceramide (homo sapiens) + H+  (cytosol)

72. dihydroceramide desaturase
   dihydroceramide (homo sapiens) + NADP+ => ceramide (homo sapiens) + H+ + NADPH  (cytosol)
   Genes: (DEGS1) or (DEGS1)
   Evidence: PMID 9188692

73. dihydroceramide desaturase
   dihydroceramide (homo sapiens) + FAD => ceramide (homo sapiens) + FADH2  (cytosol)
   Genes: (DEGS1) or (DEGS1)
   Evidence: PMID 9188692

74. sphingolipid long chain base kinase (sphinganine), EC 2.7.1.91
   ATP + Sphinganine => ADP + H+ + Sphinganine 1-phosphate  (cytosol)
   Genes: SPHK2
   Evidence: PMID 10751414

75. Sphingosine-1-phosphate lyase 1, EC 4.1.2.27
   Sphinganine 1-phosphate => Ethanolamine phosphate + Hexadecanal  (endoplasmicReticulum)
   Genes: SGPL1
   Evidence: PMID 14570870, 11018465

76. Sphingosine-1-phosphate lyase, EC 4.1.2.27
   H2O + Sphingosine 1-phosphate => Ethanolamine phosphate + H+ + Hexadecanoate (n-C16:0)  (endoplasmicReticulum)
   Genes: SGPL1
   Evidence: PMID 14570870, 11018465

77. sphingomyelin phosphodiesterase 3, neutral membrane (neutral sphingomyelinase II)
   H2O + sphingomyelin (homo sapiens) => Choline phosphate + ceramide (homo sapiens) + H+  (GolgiApparatus)
   Genes: (SMPD3) or (SMPD3)

78. sphingomyelin phosphodiesterase 3, neutral membrane (neutral sphingomyelinase II)
   H2O + sphingomyelin (homo sapiens) => Choline phosphate + ceramide (homo sapiens) + H+  (lysosome)
   Genes: (SMPD3) or (SMPD3)
   Evidence: PMID 10823942

79. Ceramide glucosyltransferase, EC 2.4.1.80
   ceramide (homo sapiens) + UDPglucose => glucocerebroside (homo sapiens) + H+ + UDP  (endoplasmicReticulum)
   Genes: UGCG
   Evidence: PMID 8643456

Subsystem: Sphingolipid Metabolism